One subsystem of Path2Models BMID000000142697, a genome-scale metabolic model of Xanthomonas oryzae pv. oryzicola BLS256: 17 reactions and 15 genes.
The model assigns no subsystems; reactions are grouped by the KEGG pathway of their KEGG reaction, so a group may be only a fragment of its pathway. Arrows are two-way because the pipeline did not curate directions.

reaction | equation | compartment | EC | gene rule | PMID
(S)-3-Hydroxybutanoyl-CoA hydro-lyase | H2O + crotonoyl-CoA(4-) ⇌ (S)-3-hydroxybutanoyl-CoA(4-) | intracellular | 4.2.1.-, 4.2.1.116, 4.2.1.17, 4.2.1.55 | XOC_3189 or XOC_1811 | -
Protocatechuate:oxygen 4,5-oxidoreductase (decyclizing) | H(+) + 4-Carboxy-2-hydroxymuconate semialdehyde ⇌ 3,4-dihydroxybenzoate + dioxygen | intracellular | 1.13.11.8 | XOC_0929 or XOC_0930 | -
vanillate:oxygen oxidoreductase (demethylating) | H2O + 3,4-dihydroxybenzoate + formaldehyde + NAD(+) ⇌ H(+) + NADH(2-) + dioxygen + vanillate | intracellular | 1.14.13.82 | XOC_4549 or XOC_4550 | -
Benzaldehyde:NAD+ oxidoreductase | H2O + benzaldehyde + NAD(+) ⇌ 2 H(+) + NADH(2-) + benzoate | intracellular | 1.17.1.4, 1.2.1.21, 1.2.1.24, 1.2.1.28, 1.2.1.29, 1.2.1.3, 1.2.1.36, 1.2.1.39, 1.2.1.5, 1.2.1.64, 1.5.1.12 | XOC_4559 | -
Benzoyl phosphate phosphohydrolase | H2O + Benzoyl phosphate ⇌ 2 H(+) + benzoate + phosphate | intracellular | 3.6.1.7 | XOC_0992 | -
Acylamide aminohydrolase | H2O + benzamide ⇌ NH4(+) + benzoate | intracellular | 3.5.1.13, 3.5.1.4, 3.5.5.1 | XOC_1064 | -
benzaldehyde:NADP+ oxidoreductase | H2O + benzaldehyde + NADP(+) ⇌ 2 H(+) + benzoate + NADPH | intracellular | 1.2.1.28, 1.2.1.5, 1.2.1.7 | XOC_4559 | -
Anthranilate,NADH:oxygen oxidoreductase (1,2-hydroxylating, deaminating, decarboxylating) | 3 H(+) + NADH(2-) + anthranilate + dioxygen ⇌ CO(2) + NH4(+) + catechol + NAD(+) | intracellular | 1.14.12.1 | XOC_1470 | -
Anthranilate,NADPH:oxygen oxidoreductase (1,2-hydroxylating, deaminating, decarboxylating) | 3 H(+) + anthranilate + dioxygen + NADPH ⇌ CO(2) + NH4(+) + catechol + NADP(+) | intracellular | 1.14.12.1 | XOC_1470 | -
4-Hydroxybenzaldehyde:NADP+ oxidoreductase | H2O + NADP(+) + 4-hydroxybenzaldehyde ⇌ 2 H(+) + 4-hydroxybenzoate + NADPH | intracellular | 1.2.1.-, 1.2.1.64, 1.2.1.7 | XOC_4559 | -
4-hydroxybenzaldehyde:NAD+ oxidoreductase | H2O + 4-hydroxybenzaldehyde + NAD(+) ⇌ 2 H(+) + NADH(2-) + 4-hydroxybenzoate | intracellular | 1.17.1.4, 1.2.1.28, 1.2.1.64, 1.2.1.67 | XOC_4559 | -
3-O-Methylgallate:oxygen 4,5-oxidoreductase (decyclizing) | H(+) + 2-oxo-2H-pyran-4,6-dicarboxylate + methanol ⇌ 3-O-methylgallate + dioxygen | intracellular | 1.13.11.-, 1.13.11.8 | XOC_0929 or XOC_0930 | -
3-O-methylgallate:oxygen 3,4-oxidoreductase (decyclizing) | H(+) + 4-carboxy-2-hydroxy-6-methoxy-6-oxohexa-2,4-dienoate ⇌ 3-O-methylgallate + dioxygen | intracellular | 1.13.11.-, 1.13.11.8 | XOC_0929 or XOC_0930 | -
Gallate:oxygen 4,5-oxidoreductase (decyclizing) | 2 H(+) + (1E)-4-oxobut-1-ene-1,2,4-tricarboxylate ⇌ dioxygen + gallate | intracellular | 1.13.11.57, 1.13.11.8 | XOC_0929 or XOC_0930 | -
R07668 | H(+) + cob(I)alamin + vanillate ⇌ 3,4-dihydroxybenzoate + Methylcobalamin | intracellular | 2.1.1.- | XOC_4549 or XOC_4550 | -
RXN-2.c | 3,4-dihydroxybenzoate + 5-methyltetrahydrofolate(2-) ⇌ (6S)-5,6,7,8-tetrahydrofolate + vanillate | intracellular | 2.1.1.- | XOC_4549 or XOC_4550 | -
4-Nitrophenyl phosphate phosphohydrolase | H2O + 4-nitrophenyl phosphate ⇌ H(+) + 4-nitrophenolate + phosphate | intracellular | 3.1.3.1, 3.1.3.2, 3.1.3.41 | XOC_0375 or XOC_0376 or XOC_1692 or XOC_0877 or XOC_4684 | -

Genes: XOC_3189, XOC_1811, XOC_0929, XOC_0930, XOC_4559, XOC_0375, XOC_0376, XOC_1692, XOC_0877, XOC_4684, XOC_4549, XOC_4550, XOC_1470, XOC_0992, XOC_1064

Subsystem: Aminobenzoate degradation